output_orthofinder_from_LF82 (PaulineGHG/aucomana): nucleoside and nucleotide degradation (archaea)
Organism: an organism or community that the file does not name
4 reactions and 3 genes.

1. Purine nucleoside phosphorylase deoD-type (ADENPHOSPHOR-RXN)
   adenosine + phosphate <=> adenine + α-D-ribose-1-phosphate  (cytosol)
   Genes: UTI89_C5155

2. Purine nucleoside phosphorylase deoD-type (RXN0-5199)
   guanosine + phosphate <=> guanine + α-D-ribose-1-phosphate  (cytosol)
   Genes: UTI89_C5155

3. Uridine phosphorylase (URPHOS-RXN)
   phosphate + uridine <=> α-D-ribose-1-phosphate + uracil  (cytosol)
   Genes: UTI89_C4411

4. Uridine kinase (CYTIKIN-RXN)
   cytidine + ATP => CMP + ADP + H+  (cytosol)
   Genes: UTI89_C2342